Robinsoniella_peoriensis_WT_SEED_model (LuisSoares/MMinte): Nitrogen metabolism
Organism: Robinsoniella peoriensis
3 reactions and 2 genes.
The model file names no subsystems; reactions are grouped by the subsystem or pathway that their identifiers have in BiGG, VMH, KEGG or MetaCyc, so a group may be only a fragment of its pathway.

1. ammonium-hydroxide:NADP+ oxidoreductase (rxn00568_c0), EC 1.6.6.-, 1.7.1.15, 1.7.1.4
   3 NADH + 5 H+ + Nitrite -> 2 H2O + 3 NAD + NH3  (cytosol_0)
   Genes: fig|180332.3.peg.1576

2. ammonia NAD oxidoreductase (rxn00109_c0), EC 1.7.1.10, 1.7.99.1
   H2O + NAD + NH3 <-> NADH + 2 H+ + Hydroxylamine  (cytosol_0)
   Genes: fig|180332.3.peg.2426

3. Nitrite reductase NADPH (rxn00569_c0), EC 1.7.1.4
   3 NADPH + 5 H+ + Nitrite -> 2 H2O + 3 NADP + NH3  (cytosol_0)
   Genes: fig|180332.3.peg.1576

Genes: fig|180332.3.peg.1576, fig|180332.3.peg.2426